One subsystem of EMBL GEMs Eggerthella lenta DSM 2243, a genome-scale metabolic model of Eggerthella lenta DSM 2243: 4 reactions and 3 genes.
The model file names no subsystems; reactions are grouped by the subsystem or pathway that their identifiers have in BiGG, VMH, KEGG or MetaCyc, so a group may be only a fragment of its pathway.

1. Fatty acid  CoA ligase  hexadecanoate, EC 6.2.1.3
   ATP + CoA + Hexadecanoate (n-C16:0) => AMP + Palmitoyl-CoA (n-C16:0CoA) + Diphosphate  (cytosol)
   Genes: WP_009304369.1 or WP_009609077.1 or WP_015760811.1

2. Fatty acid  CoA ligase  hexadecenoate
   ATP + CoA + Hexadecenoate (n-C16:1) => AMP + Hexadecenoyl-CoA (n-C16:1CoA) + Diphosphate  (cytosol)
   Genes: WP_009304369.1 or WP_009609077.1

3. Fatty acid  CoA ligase  octadecanoate, EC 6.2.1.3
   ATP + CoA + Octadecanoate (n-C18:0) => AMP + Diphosphate + Stearoyl-CoA (n-C18:0CoA)  (cytosol)
   Genes: WP_015760811.1

4. Fatty acid  CoA ligase  octadecenoate
   ATP + CoA + Octadecenoate (n-C18:1) => AMP + Octadecenoyl-CoA (n-C18:1CoA) + Diphosphate  (cytosol)
   Genes: WP_009304369.1 or WP_009609077.1

Genes: WP_009304369.1, WP_009609077.1, WP_015760811.1

Subsystem: Fatty acid activation